1321783.0 (lanl/friendlyNets): Synthesis and degradation of ketone bodies
Organism: Peptostreptococcaceae bacterium oral taxon 113
3 reactions.
The model file names no subsystems; reactions are grouped by the subsystem or pathway that their identifiers have in BiGG, VMH, KEGG or MetaCyc, so a group may be only a fragment of its pathway.

1. acetyl-CoA:acetoacetyl-CoA C-acetyltransferase (thioester-hydrolysing, carboxymethyl-forming) (rxn01454_c0), EC 2.3.3.10, 4.1.3.5
   H2O + Acetyl-CoA + Acetoacetyl-CoA → CoA + H+ + HMG-CoA  (cytosol)

2. succinyl-CoA:acetoacetate CoA-transferase (rxn00290_c0), EC 2.8.3.5
   Succinate + Acetoacetyl-CoA → Succinyl-CoA + Acetoacetate  (cytosol)

3. (S)-3-hydroxy-3-methylglutaryl-CoA acetoacetate-lyase (acetyl-CoA-forming) (rxn00991_c0), EC 4.1.3.4
   Acetyl-CoA + Acetoacetate → HMG-CoA  (cytosol)